Threonine and Lysine Metabolism in an organism or community that the file does not name
Subsystem of B_uniformis (behzadk/ParaGEM), a genome-scale metabolic model of an organism or community that the file does not name. It holds 12 reactions and 13 genes.
The model file names no subsystems; reactions are grouped by the subsystem or pathway that their identifiers have in BiGG, VMH, KEGG or MetaCyc, so a group may be only a fragment of its pathway.

reaction | equation | compartment | EC | gene rule | PMID
ASPK: Aspartate kinase | L-Aspartate + ATP <=> 4-Phospho-L-aspartate + ADP | cytosol | 2.7.2.4 | EDO51844_1 or EDO53767_1 or EDO56180_1 | -
ASAD: Aspartate-semialdehyde dehydrogenase | L-Aspartate 4-semialdehyde + Nicotinamide adenine dinucleotide phosphate + Phosphate <=> 4-Phospho-L-aspartate + H+ + Nicotinamide adenine dinucleotide phosphate - reduced | cytosol | 1.2.1.11 | EDO56092_1 | -
ATHRDHr: L-allo-threonine dehydrogenase | L-Allo-threonine + Nicotinamide adenine dinucleotide phosphate <=> L-2-Amino-3-oxobutanoate + H+ + Nicotinamide adenine dinucleotide phosphate - reduced | cytosol | 1.1.1.381 | EDO54175_1 | -
HSDy: Homoserine dehydrogenase (NADPH) | L-Homoserine + Nicotinamide adenine dinucleotide phosphate <=> L-Aspartate 4-semialdehyde + H+ + Nicotinamide adenine dinucleotide phosphate - reduced | cytosol | 1.1.1.3 | EDO53767_1 | -
DHDPS: Dihydrodipicolinate synthase | L-Aspartate 4-semialdehyde + Pyruvate => 2,3-Dihydrodipicolinate + H+ + 2 H2O | cytosol | - | EDO54525_1 | -
DHDPRy: Dihydrodipicolinate reductase (NADPH) | 2,3-Dihydrodipicolinate + H+ + Nicotinamide adenine dinucleotide phosphate - reduced => Nicotinamide adenine dinucleotide phosphate + 2,3,4,5-Tetrahydrodipicolinate | cytosol | 1.3.1.26 | EDO55362_1 | -
THDPS: Tetrahydrodipicolinate succinylase | H2O + Succinyl-CoA + 2,3,4,5-Tetrahydrodipicolinate => Coenzyme A + N-Succinyl-2-L-amino-6-oxoheptanedioate | cytosol | 2.3.1.117 | EDO54229_1 or EDO54240_1 | -
SDPTA: Succinyldiaminopimelate transaminase | 2-Oxoglutarate + N-Succinyl-LL-2,6-diaminoheptanedioate <=> L-Glutamate + N-Succinyl-2-L-amino-6-oxoheptanedioate | cytosol | 2.6.1.17 | EDO53251_1 | -
SDPDS: Succinyl-diaminopimelate desuccinylase | H2O + N-Succinyl-LL-2,6-diaminoheptanedioate => LL-2,6-Diaminoheptanedioate + Succinate | cytosol | 3.5.1.18 | - | -
DAPE: Diaminopimelate epimerase | LL-2,6-Diaminoheptanedioate <=> Meso-2,6-Diaminoheptanedioate | cytosol | 5.1.1.7 | EDO54408_1 | -
DAPDC: Diaminopimelate decarboxylase | Meso-2,6-Diaminoheptanedioate + H+ => CO2 + L-Lysine | cytosol | 4.1.1.20 | EDO51843_1 | -
THRS: Threonine synthase | H2O + O-Phospho-L-homoserine => Phosphate + L-Threonine | cytosol | 4.2.3.1 | EDO53765_1 | -

Genes: EDO56092_1, EDO51844_1, EDO53767_1, EDO56180_1, EDO54175_1, EDO51843_1, EDO54408_1, EDO55362_1, EDO54525_1, EDO53251_1, EDO54229_1, EDO54240_1, EDO53765_1